One subsystem of Gut microbiome atlas model msp_0344, a genome-scale metabolic model of [Anaerotruncus] sp. CAG:390 (metagenomic species pangenome msp_0344): 159 reactions.
The model file names no subsystems; reactions are grouped by the subsystem or pathway that their identifiers have in BiGG, VMH, KEGG or MetaCyc, so a group may be only a fragment of its pathway.

- Cl- [boundary] ⇌ Cl- [cytosol]. t_Cl, no gene assigned.
- Sulfate [boundary] ⇌ Sulfate [cytosol]. t_Sulfate, no gene assigned.
- Cu2+ [boundary] ⇌ Cu2+ [cytosol]. t_Cu2+, no gene assigned.
- Mg [boundary] ⇌ Mg [cytosol]. t_Mg, no gene assigned.
- Ca2+ [boundary] ⇌ Ca2+ [cytosol]. t_Ca2+, no gene assigned.
- NH3 [boundary] ⇌ NH3 [cytosol]. t_NH3, no gene assigned.
- H2O [boundary] ⇌ H2O [cytosol]. t_H2O, no gene assigned.
- Biomass [boundary] ⇌ Biomass [cytosol]. t_Biomass, no gene assigned.
- Butyrate [boundary] ⇌ Butyrate [cytosol]. t_Butyrate, no gene assigned.
- D-Lactate [boundary] ⇌ D-Lactate [cytosol]. t_D-Lactate, no gene assigned.
- Ethanol [boundary] ⇌ Ethanol [cytosol]. t_Ethanol, no gene assigned.
- Formate [boundary] ⇌ Formate [cytosol]. t_Formate, no gene assigned.
- H2 [boundary] ⇌ H2 [cytosol]. t_H2, no gene assigned.
- L-Lactate [boundary] ⇌ L-Lactate [cytosol]. t_L-Lactate, no gene assigned.
- Nitrite [boundary] ⇌ Nitrite [cytosol]. t_Nitrite, no gene assigned.
- Phosphate [boundary] ⇌ Phosphate [cytosol]. t_Phosphate, no gene assigned.
- Propionate [boundary] ⇌ Propionate [cytosol]. t_Propionate, no gene assigned.
- O2 [boundary] ⇌ O2 [cytosol]. t_O2, no gene assigned.
- D-Glucose [boundary] ⇌ D-Glucose [cytosol]. t_D-Glucose, no gene assigned.
- CO2 [boundary] ⇌ CO2 [cytosol]. t_CO2, no gene assigned.
- Acetate [boundary] ⇌ Acetate [cytosol]. t_Acetate, no gene assigned.
- Succinate [boundary] ⇌ Succinate [cytosol]. t_Succinate, no gene assigned.
- H2S [boundary] ⇌ H2S [cytosol]. t_H2S, no gene assigned.
- Fe2+ [boundary] ⇌ Fe2+ [cytosol]. t_Fe2, no gene assigned.
- fe3 [boundary] ⇌ fe3 [cytosol]. t_fe3, no gene assigned.
- Acetaldehyde [boundary] ⇌ Acetaldehyde [cytosol]. t_Acetaldehyde, no gene assigned.
- Adenosine [boundary] ⇌ Adenosine [cytosol]. t_Adenosine, no gene assigned.
- AMP [boundary] ⇌ AMP [cytosol]. t_AMP, no gene assigned.
- Amylotriose [boundary] ⇌ Amylotriose [cytosol]. t_Amylotriose, no gene assigned.
- Choline [boundary] ⇌ Choline [cytosol]. t_Choline, no gene assigned.
- Cytidine [boundary] ⇌ Cytidine [cytosol]. t_Cytidine, no gene assigned.
- Cytosine [boundary] ⇌ Cytosine [cytosol]. t_Cytosine, no gene assigned.
- D-Alanine [boundary] ⇌ D-Alanine [cytosol]. t_DAlanine, no gene assigned.
- Deoxyadenosine [boundary] ⇌ Deoxyadenosine [cytosol]. t_Deoxyadenosine, no gene assigned.
- Deoxycytidine [boundary] ⇌ Deoxycytidine [cytosol]. t_Deoxycytidine, no gene assigned.
- Deoxyguanosine [boundary] ⇌ Deoxyguanosine [cytosol]. t_Deoxyguanosine, no gene assigned.
- Deoxyinosine [boundary] ⇌ Deoxyinosine [cytosol]. t_Deoxyinosine, no gene assigned.
- Deoxyuridine [boundary] ⇌ Deoxyuridine [cytosol]. t_Deoxyuridine, no gene assigned.
- D-Ribose [boundary] ⇌ D-Ribose [cytosol]. t_DRibose, no gene assigned.
- GLUM [boundary] ⇌ GLUM [cytosol]. t_GLUM, no gene assigned.
- Glycerol [boundary] ⇌ Glycerol [cytosol]. t_Glycerol, no gene assigned.
- GSH [boundary] ⇌ GSH [cytosol]. t_GSH, no gene assigned.
- Guanine [boundary] ⇌ Guanine [cytosol]. t_Guanine, no gene assigned.
- H2S2O3 [boundary] ⇌ H2S2O3 [cytosol]. t_H2S2O3, no gene assigned.
- Heme [boundary] ⇌ Heme [cytosol]. t_Heme, no gene assigned.
- Homocysteine [boundary] ⇌ Homocysteine [cytosol]. t_Homocysteine, no gene assigned.
- HYXN [boundary] ⇌ HYXN [cytosol]. t_HYXN, no gene assigned.
- Inosine [boundary] ⇌ Inosine [cytosol]. t_Inosine, no gene assigned.
- LACT [boundary] ⇌ LACT [cytosol]. t_LACT, no gene assigned.
- L-Alanine [boundary] ⇌ L-Alanine [cytosol]. t_LAlanine, no gene assigned.
- L-Arabinose [boundary] ⇌ L-Arabinose [cytosol]. t_LArabinose, no gene assigned.
- L-Arginine [boundary] ⇌ L-Arginine [cytosol]. t_LArginine, no gene assigned.
- L-Asparagine [boundary] ⇌ L-Asparagine [cytosol]. t_LAsparagine, no gene assigned.
- L-Aspartate [boundary] ⇌ L-Aspartate [cytosol]. t_LAspartate, no gene assigned.
- L-Cysteine [boundary] ⇌ L-Cysteine [cytosol]. t_LCysteine, no gene assigned.
- L-Glutamate [boundary] ⇌ L-Glutamate [cytosol]. t_LGlutamate, no gene assigned.
- L-Glutamine [boundary] ⇌ L-Glutamine [cytosol]. t_LGlutamine, no gene assigned.
- L-Histidine [boundary] ⇌ L-Histidine [cytosol]. t_LHistidine, no gene assigned.
- L-Inositol [boundary] ⇌ L-Inositol [cytosol]. t_LInositol, no gene assigned.
- L-Isoleucine [boundary] ⇌ L-Isoleucine [cytosol]. t_LIsoleucine, no gene assigned.
- L-Leucine [boundary] ⇌ L-Leucine [cytosol]. t_LLeucine, no gene assigned.
- L-Lysine [boundary] ⇌ L-Lysine [cytosol]. t_LLysine, no gene assigned.
- L-Methionine [boundary] ⇌ L-Methionine [cytosol]. t_LMethionine, no gene assigned.
- L-Phenylalanine [boundary] ⇌ L-Phenylalanine [cytosol]. t_LPhenylalanine, no gene assigned.
- L-Threonine [boundary] ⇌ L-Threonine [cytosol]. t_LThreonine, no gene assigned.
- L-Tryptophan [boundary] ⇌ L-Tryptophan [cytosol]. t_LTryptophan, no gene assigned.
- L-Tyrosine [boundary] ⇌ L-Tyrosine [cytosol]. t_LTyrosine, no gene assigned.
- L-Valine [boundary] ⇌ L-Valine [cytosol]. t_LValine, no gene assigned.
- Maltose [boundary] ⇌ Maltose [cytosol]. t_Maltose, no gene assigned.
- Niacin [boundary] ⇌ Niacin [cytosol]. t_Niacin, no gene assigned.
- Ornithine [boundary] ⇌ Ornithine [cytosol]. t_Ornithine, no gene assigned.
- PPi [boundary] ⇌ PPi [cytosol]. t_PPi, no gene assigned.
- Pyridoxol [boundary] ⇌ Pyridoxol [cytosol]. t_Pyridoxol, no gene assigned.
- XAN [boundary] ⇌ XAN [cytosol]. t_XAN, no gene assigned.
- 5'-Deoxyadenosine [boundary] ⇌ 5'-Deoxyadenosine [cytosol]. t_5Deoxyadenosine, no gene assigned.
- Acetoacetate [boundary] ⇌ Acetoacetate [cytosol]. t_Acetoacetate, no gene assigned.
- Calomide [boundary] ⇌ Calomide [cytosol]. t_Calomide, no gene assigned.
- Cbl [boundary] ⇌ Cbl [cytosol]. t_Cbl, no gene assigned.
- Citrate [boundary] ⇌ Citrate [cytosol]. t_Citrate, no gene assigned.
- Cys-Gly [boundary] ⇌ Cys-Gly [cytosol]. t_CysGly, no gene assigned.
- Glycine [boundary] ⇌ Glycine [cytosol]. t_Glycine, no gene assigned.
- Glycolaldehyde [boundary] ⇌ Glycolaldehyde [cytosol]. t_Glycolaldehyde, no gene assigned.
- L-Proline [boundary] ⇌ L-Proline [cytosol]. t_LProline, no gene assigned.
- Maltohexaose [boundary] ⇌ Maltohexaose [cytosol]. t_Maltohexaose, no gene assigned.
- Methanol [boundary] ⇌ Methanol [cytosol]. t_Methanol, no gene assigned.
- N-Acetyl-D-glucosamine [boundary] ⇌ N-Acetyl-D-glucosamine [cytosol]. t_NAcetylDglucosamine, no gene assigned.
- PM [boundary] ⇌ PM [cytosol]. t_PM, no gene assigned.
- Putrescine [boundary] ⇌ Putrescine [cytosol]. t_Putrescine, no gene assigned.
- Pyridoxal [boundary] ⇌ Pyridoxal [cytosol]. t_Pyridoxal, no gene assigned.
- Riboflavin [boundary] ⇌ Riboflavin [cytosol]. t_Riboflavin, no gene assigned.
- Salicin [boundary] ⇌ Salicin [cytosol]. t_Salicin, no gene assigned.
- Sorbitol [boundary] ⇌ Sorbitol [cytosol]. t_Sorbitol, no gene assigned.
- Spermidine [boundary] ⇌ Spermidine [cytosol]. t_Spermidine, no gene assigned.
- Sucrose [boundary] ⇌ Sucrose [cytosol]. t_Sucrose, no gene assigned.
- Taurine [boundary] ⇌ Taurine [cytosol]. t_Taurine, no gene assigned.
- Thiamin [boundary] ⇌ Thiamin [cytosol]. t_Thiamin, no gene assigned.
- Thymidine [boundary] ⇌ Thymidine [cytosol]. t_Thymidine, no gene assigned.
- Thyminose [boundary] ⇌ Thyminose [cytosol]. t_Thyminose, no gene assigned.
- TRHL [boundary] ⇌ TRHL [cytosol]. t_TRHL, no gene assigned.
- Uracil [boundary] ⇌ Uracil [cytosol]. t_Uracil, no gene assigned.
- Uridine [boundary] ⇌ Uridine [cytosol]. t_Uridine, no gene assigned.
- Ursin [boundary] ⇌ Ursin [cytosol]. t_Ursin, no gene assigned.
- Mn2+ [boundary] ⇌ Mn2+ [cytosol]. t_Mn2+, no gene assigned.
- Formaldehyde [boundary] ⇌ Formaldehyde [cytosol]. t_Formaldehyde, no gene assigned.
- Fumarate [boundary] ⇌ Fumarate [cytosol]. t_Fumarate, no gene assigned.
- Oxidized glutathione [boundary] ⇌ Oxidized glutathione [cytosol]. t_Oxidized glutathione, no gene assigned.
- Adenine [boundary] ⇌ Adenine [cytosol]. t_Adenine, no gene assigned.
- Nicotinamide [boundary] ⇌ Nicotinamide [cytosol]. t_Nicotinamide, no gene assigned.
- 4-Hydroxybenzoate [boundary] ⇌ 4-Hydroxybenzoate [cytosol]. t_4-Hydroxybenzoate, no gene assigned.
- Co2+ [boundary] ⇌ Co2+ [cytosol]. t_Co2+, no gene assigned.
- D-Arabinose [boundary] ⇌ D-Arabinose [cytosol]. t_D-Arabinose, no gene assigned.
- D-Glutamate [boundary] ⇌ D-Glutamate [cytosol]. t_D-Glutamate, no gene assigned.
- Nitrate [boundary] ⇌ Nitrate [cytosol]. t_Nitrate, no gene assigned.
- Chorismate [boundary] ⇌ Chorismate [cytosol]. t_Chorismate, no gene assigned.
- Folate [boundary] ⇌ Folate [cytosol]. t_Folate, no gene assigned.
- N-Acetyl-D-mannosamine [boundary] ⇌ N-Acetyl-D-mannosamine [cytosol]. t_N-Acetyl-D-mannosamine, no gene assigned.
- Siroheme [boundary] ⇌ Siroheme [cytosol]. t_Siroheme, no gene assigned.
- Menaquinone 7 [boundary] ⇌ Menaquinone 7 [cytosol]. t_Menaquinone 7, no gene assigned.
- NADH [cytosol] + 5 H+ [cytosol] + Menaquinone 7 [cytosol] → NAD [cytosol] + mql7 [cytosol] + 4 H+ [extracellularC]. NADH dehydrogenase (menaquinone-7 & 4 protons) (EC 1.6.5.3), no gene assigned.
- NADH [cytosol] + 3 H+ [cytosol] + Menaquinone 7 [cytosol] → NAD [cytosol] + mql7 [cytosol] + 2 H+ [extracellularC]. NADH dehydrogenase (Menaquinone 7 & 2 protons), no gene assigned.
- 2-Demethylmenaquinone 8 [boundary] ⇌ 2-Demethylmenaquinone 8 [cytosol]. t_2-Demethylmenaquinone 8, no gene assigned.
- NADH [cytosol] + 2-Demethylmenaquinone 8 [cytosol] + H+ [extracellularC] → NAD [cytosol] + 2-Demethylmenaquinol 8 [cytosol]. NADH dehydrogenase (demethylmenaquinone-8 & 3 protons) (periplasm) (EC 1.6.5.3), no gene assigned.
- NADH [cytosol] + 3.8 H+ [cytosol] + 2-Demethylmenaquinone 8 [cytosol] → NAD [cytosol] + 2-Demethylmenaquinol 8 [cytosol] + 2.8 H+ [extracellularC]. NADH dehydrogenase (demethylmenaquinone-8 & 2.8 protons) (EC 1.6.5.3), no gene assigned.
- Menaquinone 8 [boundary] ⇌ Menaquinone 8 [cytosol]. t_Menaquinone 8, no gene assigned.
- NADH [cytosol] + 4 H+ [cytosol] + Menaquinone 8 [cytosol] → NAD [cytosol] + Menaquinol 8 [cytosol] + 3 H+ [extracellularC]. NADH dehydrogenase (menaquinone-8 & 3 protons) (periplasm) (EC 1.6.5.3), no gene assigned.
- NADH [cytosol] + 3 H+ [cytosol] + Menaquinone 8 [cytosol] → NAD [cytosol] + Menaquinol 8 [cytosol] + 2 H+ [extracellularC]. NADH dehydrogenase (menaquinone-8 & 2 protons) (EC 1.6.5.3), no gene assigned.
- Ubiquinone-8 [boundary] ⇌ Ubiquinone-8 [cytosol]. t_Ubiquinone-8, no gene assigned.
- 2-Oxobutyrate [boundary] ⇌ 2-Oxobutyrate [cytosol]. t_2-Oxobutyrate, no gene assigned.
- 3MOP [boundary] ⇌ 3MOP [cytosol]. t_3MOP, no gene assigned.
- Neu5Ac [boundary] ⇌ Neu5Ac [cytosol]. t_Neu5Ac, no gene assigned.
- Glycerol-3-phosphate [boundary] ⇌ Glycerol-3-phosphate [cytosol]. t_Glycerol-3-phosphate, no gene assigned.
- H+ [boundary] ⇌ H+ [cytosol]. t_H+, no gene assigned.
- Nicotinamide ribonucleotide [boundary] ⇌ Nicotinamide ribonucleotide [cytosol]. t_Nicotinamide ribonucleotide, no gene assigned.
- PAN [boundary] ⇌ PAN [cytosol]. t_PAN, no gene assigned.
- Pyridoxal phosphate [boundary] ⇌ Pyridoxal phosphate [cytosol]. t_Pyridoxal phosphate, no gene assigned.
- Zn2+ [boundary] ⇌ Zn2+ [cytosol]. t_Zn2+, no gene assigned.
- 1,2-Diacyl-sn-glycerol dioctadecanoyl [boundary] ⇌ 1,2-Diacyl-sn-glycerol dioctadecanoyl [cytosol]. t_1,2-Diacyl-sn-glycerol dioctadecanoyl, no gene assigned.
- meso-2,6-Diaminopimelate [boundary] ⇌ meso-2,6-Diaminopimelate [cytosol]. t_meso-2,6-Diaminopimelate, no gene assigned.
- L-Serine [boundary] ⇌ L-Serine [cytosol]. t_L-Serine, no gene assigned.
- D-Fructose [boundary] ⇌ D-Fructose [cytosol]. t_D-Fructose, no gene assigned.
- D-Mannose [boundary] ⇌ D-Mannose [cytosol]. t_D-Mannose, no gene assigned.
- L-Rhamnose [boundary] ⇌ L-Rhamnose [cytosol]. t_L-Rhamnose, no gene assigned.
- beta D-Galactose [boundary] ⇌ beta D-Galactose [cytosol]. t_beta D-Galactose, no gene assigned.
- L-Fucose [boundary] ⇌ L-Fucose [cytosol]. t_L-Fucose, no gene assigned.
- Arabinan [boundary] ⇌ Arabinan [cytosol]. t_Arabinan, no gene assigned.
- Starch [boundary] ⇌ Starch [cytosol]. t_Starch, no gene assigned.
- octanoate [boundary] ⇌ octanoate [cytosol]. t_octanoate, no gene assigned.
- Melibiose [boundary] ⇌ Melibiose [cytosol]. t_Melibiose, no gene assigned.
- Amylose [boundary] ⇌ Amylose [cytosol]. t_Amylose, no gene assigned.
- Melitose [boundary] ⇌ Melitose [cytosol]. t_Raffinose_Melitose, no gene assigned.
- Isovaleric acid [boundary] ⇌ Isovaleric acid [cytosol]. t_Isovaleric_acid, no gene assigned.
- H2O2 [boundary] ⇌ H2O2 [cytosol]. t_H2O2, no gene assigned.
- NO [boundary] ⇌ NO [cytosol]. t_Nitric_oxide, no gene assigned.
- NADH [cytosol] + 4 H+ [cytosol] + Ubiquinone-8 [cytosol] → NAD [cytosol] + Ubiquinol-8 [cytosol] + 3 H+ [extracellularC]. NADH dehydrogenase (ubiquinone-8 & 3 protons) (periplasm) (EC 1.6.5.3), no gene assigned.
- QH2 [cytosol] → Q [cytosol] + 2 H+ [extracellularC]. NADH:ubiquinone oxidoreductase (EC 1.6.5.3, 1.6.99.3), no gene assigned.
- NADH [cytosol] + 5 H+ [cytosol] + Ubiquinone-8 [cytosol] → NAD [cytosol] + Ubiquinol-8 [cytosol] + 4 H+ [extracellularC]. NADH dehydrogenase (ubiquinone-8 & 4 protons) (EC 1.6.5.3), no gene assigned.
- NADH [cytosol] + 5 H+ [cytosol] + methylmenaquinone 7 [cytosol] → NAD [cytosol] + methymenaquinol 7 [cytosol] + 4 H+ [extracellularC]. NADH dehydrogenase (methylmenaquinone-7 & 4 protons) (EC 1.6.5.3), no gene assigned.
- NADH [cytosol] + 4.5 H+ [cytosol] + Ubiquinone-8 [cytosol] → NAD [cytosol] + Ubiquinol-8 [cytosol] + 3.5 H+ [extracellularC]. NADH dehydrogenase (ubiquinone-8 & 3.5 protons) (EC 1.6.5.3), no gene assigned.
- Sulfite [boundary] ⇌ Sulfite [cytosol]. t_Sulfite, no gene assigned.

Subsystem: Transport